blankName (JBiaggi/GECKO): Glutathione metabolism
Organism: Yarrowia lipolytica CLIB122
17 reactions and 11 genes.

1. 5-oxo-L-proline amidohydrolase (ATP-hydrolysing)
   ATP + 5-oxoproline + 2 H2O + 0.265682 prot_Q6CF74 => ADP + phosphate + L-glutamate  (cytoplasm)
   Genes: YALI0B09647g

2. gamma-glutamylcysteine synthetase
   ATP + L-cysteine + L-glutamate + 0.00195886 prot_Q6C433 => H+_p+1 + ADP + phosphate + L-gamma-glutamyl-L-cysteine  (cytoplasm)
   Genes: YALI0E30129g

3. glutathione oxidoreductase
   H+_p+1 + NADPH + glutathione disulfide + 7.18841 prot_Q6CES4 => NADP(+) + 2 glutathione  (cytoplasm)
   Genes: YALI0B13398g

4. g-glutamyltransferase
   L-alanine + glutathione + 1.6162 prot_Q6CC93 => L-cysteinylglycine + L-gamma-glutamyl-L-alanine  (cytoplasm)
   Genes: YALI0C11363g

5. glutathione gamma-glutamylaminopeptidase (reversible)
   L-glutamate + L-cysteinylglycine + 0.286032 prot_Q6C2F2 => H2O + glutathione  (cytoplasm)
   Genes: YALI0F08415g

6. glutathione peridoxase
   hydrogen peroxide + 2 glutathione + 1.49239 prot_Q6CCY8 => 2 H2O + glutathione disulfide  (cytoplasm)
   Genes: YALI0C05467g

7. glutathione oxidoreductase
   H+_p+1 + NADPH + glutathione disulfide + 0.015834 prot_Q6C5H4 + 0.00352685 prot_Q6CCY8 => NADP(+) + 2 glutathione  (cytoplasm)
   Genes: YALI0C05467g and YALI0E18029g

8. glutathione peridoxase
   hydrogen peroxide + 2 glutathione + 5.4168 prot_Q6C7A8 => 2 H2O + glutathione disulfide  (cytoplasm)
   Genes: YALI0E02310g

9. glutathione peridoxase (reversible)
   2 H2O + glutathione disulfide + 0.541926 prot_Q6CCY8 => hydrogen peroxide + 2 glutathione  (cytoplasm)
   Genes: YALI0C05467g

10. glutathione gamma-glutamylaminopeptidase
   H2O + glutathione + 1.02046 prot_Q6C2F2 => L-glutamate + L-cysteinylglycine  (cytoplasm)
   Genes: YALI0F08415g

11. glutathione gamma-glutamylaminopeptidase (reversible)
   L-glutamate + L-cysteinylglycine + 0.255723 prot_Q6CBP5 => H2O + glutathione  (cytoplasm)
   Genes: YALI0C16753g

12. glutathione gamma-glutamylaminopeptidase
   H2O + glutathione + 0.521926 prot_Q6CBP5 => L-glutamate + L-cysteinylglycine  (cytoplasm)
   Genes: YALI0C16753g

13. glutathione peridoxase (reversible)
   2 H2O + glutathione disulfide + 0.840358 prot_Q6C7A8 => hydrogen peroxide + 2 glutathione  (cytoplasm)
   Genes: YALI0E02310g

14. glutathione synthetase
   ATP + L-glycine + L-gamma-glutamyl-L-cysteine + 0.276465 prot_Q6CBL1 => H+_p+1 + ADP + phosphate + glutathione  (cytoplasm)
   Genes: YALI0C17831g

15. glutathione oxidoreductase
   NADPH [mitochondrion] + H+_p+1 [mitochondrion] + glutathione disulfide [mitochondrion] + 0.00522068 prot_Q6C0W3 [cytoplasm] + 0.015834 prot_Q6C5H4 [cytoplasm] => NADP(+) [mitochondrion] + 2 glutathione [mitochondrion]
   Genes: YALI0E18029g and YALI0F21219g

16. glutathione peroxidase, mitochondria
   hydrogen peroxide [mitochondrion] + 2 glutathione [mitochondrion] + 1.15137 prot_Q6C0W3 [cytoplasm] => 2 H2O [mitochondrion] + glutathione disulfide [mitochondrion]
   Genes: YALI0F21219g

17. glutathione peroxidase, mitochondria (reversible)
   2 H2O [mitochondrion] + glutathione disulfide [mitochondrion] + 0.381613 prot_Q6C0W3 [cytoplasm] => hydrogen peroxide [mitochondrion] + 2 glutathione [mitochondrion]
   Genes: YALI0F21219g

Genes: YALI0C11363g, YALI0E30129g, YALI0B13398g, YALI0C05467g, YALI0E18029g, YALI0F21219g, YALI0E02310g, YALI0C17831g, YALI0B09647g, YALI0F08415g, YALI0C16753g